Cardiolipin Biosynthesis CL(8:0/11:0/15:0/i-17:0) (SMP0667582)

Organism: Rattus norvegicus
Category: Metabolite Pathway / Metabolic
Propagated by homology from SMP0226663

Summary
Cardiolipin (CL) is an important component of the inner mitochondrial membrane where it constitutes about 20% of the total lipid composition. It is essential for the optimal function of numerous enzymes that are involved in mitochondrial energy metabolism (Wikipedia). Cardiolipin biosynthesis occurs mainly in the mitochondria, but there also exists an alternative synthesis route for CDP-diacylglycerol that takes place in the endoplasmic reticulum. This second route may supplement this pathway. All membrane-localized enzymes are coloured dark green in the image. First, dihydroxyacetone phosphate (or glycerone phosphate) from glycolysis is used by the cytosolic enzyme glycerol-3-phosphate dehydrogenase [NAD(+)] to synthesize sn-glycerol 3-phosphate. Second, the mitochondrial outer membrane enzyme glycerol-3-phosphate acyltransferase esterifies an acyl-group to the sn-1 position of sn-glycerol 3-phosphate to form 1-acyl-sn-glycerol 3-phosphate (lysophosphatidic acid or LPA). Third, the enzyme 1-acyl-sn-glycerol-3-phosphate acyltransferase converts LPA into phosphatidic acid (PA or 1,2-diacyl-sn-glycerol 3-phosphate) by esterifying an acyl-group to the sn-2 position of the glycerol backbone. PA is then transferred to the inner mitochondrial membrane to continue cardiolipin synthesis. Fourth, magnesium-dependent phosphatidate cytidylyltransferase catalyzes the conversion of PA into CDP-diacylglycerol. Fifth, CDP-diacylglycerol--glycerol-3-phosphate 3-phosphatidyltransferase synthesizes phosphatidylglycerophosphate (PGP). Sixth, phosphatidylglycerophosphatase and protein-tyrosine phosphatase dephosphorylates PGP to form phosphatidylglycerol (PG). Last, cardiolipin synthase catalyzes the synthesis of cardiolipin by transferring a phosphatidyl group from a second CDP-diacylglycerol to PG. It requires a divalent metal cation cofactor.

References
PMID 15057822, PMID 22673903, PMID 15489334, PMID 15632090